Path2Models BMID000000141507: Alanine, aspartate and glutamate metabolism
Organism: Sulfolobus islandicus (strain M.16.4 / Kamchatka #3)
21 reactions and 39 genes.
The model assigns no subsystems; reactions are grouped by the KEGG pathway of their KEGG reaction, so a group may be only a fragment of its pathway. Arrows are two-way because the pipeline did not curate directions.

1. 5-phosphoribosylamine:diphosphate phospho-alpha-D-ribosyltransferase (glutamate-amidating) (MNXR55597_i), EC 2.4.2.14
   H2O + L-glutamine zwitterion + 5-phosphoribosyl diphosphate <-> diphosphate(3-) + 5-phosphonato-D-ribosylaminium(1-) + L-glutamate  (intracellular)
   Genes: M164_RS07430 [M164_1498] or purF [M164_1499] or MetaCyc_GI01_1542_MONOMER or MetaCyc_GI01_1541_MONOMER
   KEGG R01072

2. hydrogen-carbonate:L-glutamine amido-ligase (ADP-forming, carbamate-phosphorylating) (MNXR33037_i), EC 6.3.5.5
   H2O + 2 ATP + L-glutamine zwitterion + bicarbonate <-> 2 H(+) + carbamoyl phosphate(2-) + 2 ADP + L-glutamate + phosphate  (intracellular)
   Genes: carB [M164_1490] or carA [M164_1491] or MetaCyc_GI01_274_MONOMER or MetaCyc_GI01_1533_MONOMER or MetaCyc_GI01_1534_MONOMER
   KEGG R00575

3. carbamoyl-phosphate:L-aspartate carbamoyltransferase (MNXR856_i), EC 2.1.3.2
   H(+) + N-carbamoyl-L-aspartate(2-) + phosphate <-> carbamoyl phosphate(2-) + L-aspartate(1-)  (intracellular)
   Genes: pyrB [M164_1515] or pyrI [M164_1516] or MetaCyc_GI01_1559_MONOMER or MetaCyc_GI01_1558_MONOMER
   KEGG R01397

4. IMP:L-aspartate ligase (GDP-forming) (MNXR54990_i), EC 6.3.4.4
   H(+) + IMP(2-) + L-aspartate(1-) + GTP <-> 2 H(+) + GDP(2-) + N(6)-(1,2-dicarboxylatoethyl)-AMP(4-) + phosphate  (intracellular)
   Genes: M164_RS09510 [M164_1903] or MetaCyc_GI01_1966_MONOMER
   KEGG R01135

5. N6-(1,2-dicarboxyethyl)AMP AMP-lyase (fumarate-forming) (MNXR514_i), EC 4.3.2.2
   AMP + fumarate(2-) <-> N(6)-(1,2-dicarboxylatoethyl)-AMP(4-)  (intracellular)
   Genes: purB [M164_1906] or MetaCyc_GI01_1969_MONOMER
   KEGG R01083

6. L-Aspartic acid:oxygen oxidoreductase (deaminating) (MNXR863_i), EC 1.4.3.15, 1.4.3.16, 1.4.3.2
   H2O + dioxygen + L-aspartate(1-) <-> NH4(+) + hydrogen peroxide + oxaloacetate  (intracellular)
   Genes: M164_RS05945 [M164_1207]
   KEGG R00357

7. L-glutamate:NAD+ oxidoreductase (deaminating) (MNXR32818_i), EC 1.4.1.2, 1.4.1.3, 1.4.1.4
   H2O + NAD(+) + L-glutamate <-> H(+) + NADH(2-) + NH4(+) + 2-oxoglutarate  (intracellular)
   Genes: M164_RS03585 [M164_0729] or M164_RS04700 [M164_0954] or M164_RS06455 [M164_1308]
   KEGG R00243

8. L-Aspartate:2-oxoglutarate aminotransferase (MNXR32641_i), EC 2.6.1.1
   oxaloacetate + L-glutamate <-> 2-oxoglutarate + L-aspartate(1-)  (intracellular)
   Genes: M164_RS06455 [M164_1308] or MetaCyc_GI01_1339_MONOMER
   KEGG R00355

9. L-Glutamate:NADP+ oxidoreductase (deaminating) (MNXR33333_i), EC 1.4.1.13, 1.4.1.2, 1.4.1.3, 1.4.1.4
   H2O + NADP(+) + L-glutamate <-> H(+) + NH4(+) + 2-oxoglutarate + NADPH  (intracellular)
   Genes: M164_RS03585 [M164_0729] or M164_RS04700 [M164_0954] or M164_RS06455 [M164_1308] or MetaCyc_GI01_1495_MONOMER
   KEGG R00248

10. L-glutamate:NAD+ oxidoreductase (transaminating) (MNXR31608_i), EC 1.4.1.14
   H(+) + NADH(2-) + 2-oxoglutarate + L-glutamine zwitterion <-> NAD(+) + 2 L-glutamate  (intracellular)
   Genes: M164_RS03585 [M164_0729] or M164_RS04700 [M164_0954] or M164_RS06455 [M164_1308]
   KEGG R00093

11. L-Glutamate:ammonia ligase (ADP-forming) (MNXR32767_i), EC 6.3.1.2
   H(+) + L-glutamine zwitterion + ADP + phosphate <-> NH4(+) + ATP + L-glutamate  (intracellular)
   Genes: M164_RS01235 [M164_0250] or glnA [M164_1784] or M164_RS13640 [M164_2732] or MetaCyc_GI01_252_MONOMER or MetaCyc_GI01_1841_MONOMER or MetaCyc_GI01_2822_MONOMER
   KEGG R00253

12. (S)-1-pyrroline-5-carboxylate:NAD+ oxidoreductase (MNXR32068_i), EC 1.5.1.-, 1.5.1.12
   2 H2O + (S)-1-pyrroline-5-carboxylate + NAD(+) <-> H(+) + NADH(2-) + L-glutamate  (intracellular)
   Genes: M164_RS02130 [M164_0436]
   KEGG R00707

13. (S)-1-pyrroline-5-carboxylate:NADP+ oxidoreductase (MNXR32829_i), EC 1.5.1.12
   2 H2O + (S)-1-pyrroline-5-carboxylate + NADP(+) <-> H(+) + NADPH + L-glutamate  (intracellular)
   Genes: M164_RS02130 [M164_0436]
   KEGG R00708

14. L-glutamine:D-fructose-6-phosphate isomerase (deaminating) (MNXR37162_i), EC 2.6.1.16
   L-glutamine zwitterion + beta-D-fructofuranose 6-phosphate(2-) <-> 2-ammonio-2-deoxy-D-glucopyranose 6-phosphate(1-) + L-glutamate  (intracellular)
   Genes: glmS [M164_0465] or glmS [M164_1770] or cobB [M164_0285] or MetaCyc_GI01_1827_MONOMER
   KEGG R00768

15. L-Glutamine amidohydrolase (MNXR32746_i), EC 1.4.1.13, 1.4.7.1, 3.5.1.2, 3.5.1.38, 4.3.3.6, 6.3.5.4, 6.3.5.5
   H2O + L-glutamine zwitterion <-> NH4(+) + L-glutamate  (intracellular)
   Genes: M164_RS01235 [M164_0250] or glnA [M164_1784] or M164_RS13640 [M164_2732] or MetaCyc_GI01_274_MONOMER or MetaCyc_GI01_1533_MONOMER or MetaCyc_GI01_1534_MONOMER or MetaCyc_GI01_1599_MONOMER or MetaCyc_GI01_1495_MONOMER
   KEGG R00256

16. L-Glutamate:NADP+ oxidoreductase (transaminating) (MNXR31609_i), EC 1.4.1.13
   H(+) + 2-oxoglutarate + L-glutamine zwitterion + NADPH <-> NADP(+) + 2 L-glutamate  (intracellular)
   Genes: M164_RS03585 [M164_0729] or M164_RS04700 [M164_0954] or M164_RS06455 [M164_1308] or MetaCyc_GI01_1495_MONOMER
   KEGG R00114

17. L-Alanine:2-oxoglutarate aminotransferase (MNXR32635_i), EC 2.6.1.2
   pyruvate + L-glutamate <-> 2-oxoglutarate + L-alanine zwitterion  (intracellular)
   Genes: M164_RS06455 [M164_1308]
   KEGG R00258

18. 4-aminobutanoate:2-oxoglutarate aminotransferase (MNXR30569_i), EC 2.6.1.19
   4-oxobutanoate + L-glutamate <-> 4-aminobutanoate + 2-oxoglutarate  (intracellular)
   Genes: MetaCyc_GI01_2235_MONOMER
   KEGG R01648

19. Carbon-dioxide:ammonia ligase (ADP-forming,carbamate-phosphorylating) (MNXR6370_i), EC 6.3.4.16
   3 H(+) + carbamoyl phosphate(2-) + 2 ADP + phosphate <-> CO(2) + NH4(+) + H2O + 2 ATP  (intracellular)
   Genes: MetaCyc_GI01_1533_MONOMER or MetaCyc_GI01_1534_MONOMER
   KEGG R00149

20. L-Citrulline:L-aspartate ligase (AMP-forming) (MNXR783_i), EC 6.3.4.5
   H(+) + diphosphate(3-) + AMP + (N(omega)-L-arginino)succinate(1-) <-> L-citrulline zwitterion + ATP + L-aspartate(1-)  (intracellular)
   Genes: M164_RS07405 [M164_1493] or MetaCyc_GI01_1536_MONOMER
   KEGG R01954

21. 2-(Nomega-L-arginino)succinate arginine-lyase (fumarate-forming) (MNXR782_i), EC 4.3.2.1
   L-argininium(1+) + fumarate(2-) <-> (N(omega)-L-arginino)succinate(1-)  (intracellular)
   Genes: argH [M164_1492] or MetaCyc_GI01_1535_MONOMER
   KEGG R01086